Lipopolysaccharide Biosynthesis / Recycling in Pseudodesulfovibrio mercurii
Subsystem of KBase model GCF_000189295.2, a genome-scale metabolic model of Pseudodesulfovibrio mercurii. It holds 10 reactions and 1 gene.
The model file names no subsystems; reactions are grouped by the subsystem or pathway that their identifiers have in BiGG, VMH, KEGG or MetaCyc, so a group may be only a fragment of its pathway.

1. LPS heptose kinase I (LPS core synthesis) (rxn08708_c0)
   ATP + heptosyl-heptosyl-kdo2-lipidA → ADP + 4 H+ + phospho-heptosyl-heptosyl-kdo2-lipidA  (cytosol)

2. heptosyltransferase III (LPS core synthesis) (rxn08712_c0)
   ADP-L-glycero-D-manno-heptose + phospho-heptosyl-heptosyl-kdo2-lipidA ⇌ ADP + heptosyl-phospho-heptosyl-heptosyl-kdo2-lipidA  (cytosol)
   Genes: DND132_RS03980

3. LPS heptose kinase II (LPS core synthesis) (rxn08709_c0)
   ATP + heptosyl-phospho-heptosyl-heptosyl-kdo2-lipidA → ADP + H+ + phospho-heptosyl-phospho-heptosyl-heptosyl-kdo2-lipidA  (cytosol)

4. 3-deoxy-D-manno-octulosonic acid transferase III (LPS core biosynthesis) (rxn08954_c0)
   CMP-KDO + phospho-heptosyl-phospho-heptosyl-heptosyl-kdo2-lipidA → CMP + H+ + kdo-phospho-heptosyl-phospho-heptosyl-heptosyl-kdo2-lipidA  (cytosol)

5. rhamnosyltransferase I (LPS core biosynthesis) (rxn09225_c0)
   4 H+ + dTDP-rhamnose + kdo-phospho-heptosyl-phospho-heptosyl-heptosyl-kdo2-lipidA → dTDP + inner core oligosaccharide lipid A  (cytosol)

6. glucosyltransferase I (LPS core synthesis) (rxn08618_c0)
   UDP-glucose + inner core oligosaccharide lipid A → UDP + 4 H+ + glucosyl-inner core oligosaccharide lipid A  (cytosol)

7. galactosyltransferase I (LPS core synthesis) (rxn08583_c0)
   UDP-glucose + glucosyl-inner core oligosaccharide lipid A → UDP + galactosyl-glucosyl-inner core oligosaccharide lipid A  (cytosol)

8. glucosyltransferase II (LPS core synthesis) (rxn08619_c0)
   UDP-glucose + galactosyl-glucosyl-inner core oligosaccharide lipid A → UDP + glucosyl-galactosyl-glucosyl-inner core oligosaccharide lipid A  (cytosol)

9. glucosyltransferase III (LPS core synthesis) (rxn08620_c0)
   UDP-glucose + glucosyl-galactosyl-glucosyl-inner core oligosaccharide lipid A → UDP + glucosyl-glucosyl-galactosyl-glucosyl-inner core oligosaccharide lipid A  (cytosol)

10. heptosyltransferase IV (LPS core synthesis) (rxn08713_c0)
   ADP-L-glycero-D-manno-heptose + glucosyl-glucosyl-galactosyl-glucosyl-inner core oligosaccharide lipid A → ADP + core oligosaccharide lipid A  (cytosol)